One subsystem of Lactobacillus plantarum strain Lp1610 (Tjmoutinho/Lactobacillus), a genome-scale metabolic model of Lactiplantibacillus plantarum: 107 reactions and 112 genes.
The model file names no subsystems; reactions are grouped by the subsystem or pathway that their identifiers have in BiGG, VMH, KEGG or MetaCyc, so a group may be only a fragment of its pathway.

1. hydrogenase (ubiquinone-8: 2 protons), EC 1.18.99.1
   2 H+ [cytosol] + H2 [cytosol] + Ubiquinone-8 [cytosol] → 2 H+ [extracellular] + Ubiquinol-8 [cytosol]
   Genes: 1590_._180_._peg_._2806

2. L-methionine R-oxide transport via ABC system
   H2O [cytosol] + ATP [cytosol] + L-methionine R-oxide [extracellular] → ADP [cytosol] + Phosphate [cytosol] + H+ [cytosol] + L-methionine R-oxide [cytosol]
   Genes: (1590_._180_._peg_._1380 or 1590_._180_._peg_._265 or 1590_._180_._peg_._3216) and (1590_._180_._peg_._1382 or 1590_._180_._peg_._266 or 1590_._180_._peg_._3215)

3. Lead (Pb+2) ABC transporter
   H2O [cytosol] + ATP [cytosol] + Pb [cytosol] → ADP [cytosol] + Phosphate [cytosol] + H+ [cytosol] + Pb [extracellular]
   Genes: 1590_._180_._peg_._1888 or 1590_._180_._peg_._1916 or 1590_._180_._peg_._2130

4. glycine transport in/out via proton symport, EC 2.A.3.1.-
   Glycine [extracellular] + H+ [extracellular] ⇌ Glycine [cytosol] + H+ [cytosol]
   Genes: 1590_._180_._peg_._1908 or 1590_._180_._peg_._3115 or 1590_._180_._peg_._327

5. oligopeptide-transporting ATPase, EC 3.6.3.23, 3.A.1.5.-
   H2O [cytosol] + ATP [cytosol] + L-alanylglycine [extracellular] → ADP [cytosol] + Phosphate [cytosol] + H+ [cytosol] + L-alanylglycine [cytosol]
   Genes: 1590_._180_._peg_._1051 or 1590_._180_._peg_._1053 or 1590_._180_._peg_._1052 or (1590_._180_._peg_._1055 or 1590_._180_._peg_._1502 or 1590_._180_._peg_._1503 or 1590_._180_._peg_._1594 or 1590_._180_._peg_._1675 or 1590_._180_._peg_._3046 or 1590_._180_._peg_._988)

6. Dipeptide transport via ABC system (ala-thr), EC 3.A.1.5.-
   H2O [cytosol] + ATP [cytosol] + ala-L-Thr-L [extracellular] → ADP [cytosol] + Phosphate [cytosol] + H+ [cytosol] + ala-L-Thr-L [cytosol]
   Genes: 1590_._180_._peg_._1051 or 1590_._180_._peg_._1053 or 1590_._180_._peg_._1052 or (1590_._180_._peg_._1055 or 1590_._180_._peg_._1502 or 1590_._180_._peg_._1503 or 1590_._180_._peg_._1594 or 1590_._180_._peg_._1675 or 1590_._180_._peg_._3046 or 1590_._180_._peg_._988)

7. Dipeptide transport via ABC system (ala-glu), EC 3.A.1.5.-
   H2O [cytosol] + ATP [cytosol] + ala-L-glu-L [extracellular] → ADP [cytosol] + Phosphate [cytosol] + H+ [cytosol] + ala-L-glu-L [cytosol]
   Genes: 1590_._180_._peg_._1051 or 1590_._180_._peg_._1053 or 1590_._180_._peg_._1052 or (1590_._180_._peg_._1055 or 1590_._180_._peg_._1502 or 1590_._180_._peg_._1503 or 1590_._180_._peg_._1594 or 1590_._180_._peg_._1675 or 1590_._180_._peg_._3046 or 1590_._180_._peg_._988)

8. salicin transport via PEP:Pyr PTS
   Phosphoenolpyruvate [cytosol] + Salicin [extracellular] ⇌ Pyruvate [cytosol] + Salicin-6P [cytosol]
   Genes: (1590_._180_._peg_._1758 or 1590_._180_._peg_._1771 or 1590_._180_._peg_._2060 or 1590_._180_._peg_._2516) and (1590_._180_._peg_._1758 or 1590_._180_._peg_._1771 or 1590_._180_._peg_._2060 or 1590_._180_._peg_._2516) and (1590_._180_._peg_._1758 or 1590_._180_._peg_._1771 or 1590_._180_._peg_._2060 or 1590_._180_._peg_._2516 or 1590_._180_._peg_._710) and 1590_._180_._peg_._1161

9. D-glucosamine transport via PEP:Pyr PTS
   Phosphoenolpyruvate [cytosol] + GLUM [extracellular] ⇌ Pyruvate [cytosol] + D-Glucosamine phosphate [cytosol]
   Genes: 1590_._180_._peg_._1161

10. D-fructose transport via PEP:Pyr PTS
   Phosphoenolpyruvate [cytosol] + D-Fructose [extracellular] ⇌ Pyruvate [cytosol] + D-fructose-1-phosphate [cytosol]
   Genes: (1590_._180_._peg_._1767 or 1590_._180_._peg_._568) and (1590_._180_._peg_._1767 or 1590_._180_._peg_._568) and 1590_._180_._peg_._1161 and 1590_._180_._peg_._568

11. mannitol transport via PEP:Pyr PTS
   Phosphoenolpyruvate [cytosol] + D-Mannitol [extracellular] ⇌ Pyruvate [cytosol] + D-mannitol-1-phosphate [cytosol]
   Genes: 1590_._180_._peg_._1161 and 1590_._180_._peg_._1471 and 1590_._180_._peg_._1473 and 1590_._180_._peg_._1473

12. maltose transport via PEP:Pyr PTS
   Phosphoenolpyruvate [cytosol] + Maltose [extracellular] ⇌ Pyruvate [cytosol] + maltose-6-phosphate [cytosol]
   Genes: 1590_._180_._peg_._1161

13. sucrose transport via PEP:Pyr PTS
   Phosphoenolpyruvate [cytosol] + Sucrose [extracellular] ⇌ Pyruvate [cytosol] + 6-Phosphosucrose [cytosol]
   Genes: (1590_._180_._peg_._1514 or 1590_._180_._peg_._1985) and (1590_._180_._peg_._1514 or 1590_._180_._peg_._1985) and 1590_._180_._peg_._1161

14. Galactitol transport via PEP:Pyr PTS
   Phosphoenolpyruvate [cytosol] + Dulcose [extracellular] ⇌ Pyruvate [cytosol] + Galactitol 1-phosphate [cytosol]
   Genes: 1590_._180_._peg_._1161 and 1590_._180_._peg_._1740 and 1590_._180_._peg_._1741

15. N-Acetyl-D-glucosamine transport via PEP:Pyr PTS
   Phosphoenolpyruvate [cytosol] + N-Acetyl-D-glucosamine [extracellular] ⇌ Pyruvate [cytosol] + N-Acetyl-D-glucosamine 6-phosphate [cytosol]
   Genes: (1590_._180_._peg_._2202 or 1590_._180_._peg_._811) and (1590_._180_._peg_._2202 or 1590_._180_._peg_._811) and 1590_._180_._peg_._1161

16. arbutin transport via PEP:Pyr PTS
   Phosphoenolpyruvate [cytosol] + Ursin [extracellular] ⇌ Pyruvate [cytosol] + Arbutin-6P [cytosol]
   Genes: (1590_._180_._peg_._1758 or 1590_._180_._peg_._1771 or 1590_._180_._peg_._2060 or 1590_._180_._peg_._2516) and (1590_._180_._peg_._1758 or 1590_._180_._peg_._1771 or 1590_._180_._peg_._2060 or 1590_._180_._peg_._2516) and (1590_._180_._peg_._1758 or 1590_._180_._peg_._1771 or 1590_._180_._peg_._2060 or 1590_._180_._peg_._2516 or 1590_._180_._peg_._710) and 1590_._180_._peg_._1161

17. D-sorbitol transport via PEP:Pyr PTS
   Phosphoenolpyruvate [cytosol] + Sorbitol [extracellular] ⇌ Pyruvate [cytosol] + Sorbitol 6-phosphate [cytosol]
   Genes: 1590_._180_._peg_._1161 and 1590_._180_._peg_._959 and 1590_._180_._peg_._961

18. D-mannose transport via PEP:Pyr PTS
   Phosphoenolpyruvate [cytosol] + D-Mannose [extracellular] ⇌ Pyruvate [cytosol] + D-mannose-6-phosphate [cytosol]
   Genes: 1590_._180_._peg_._2862 or ((1590_._180_._peg_._2860 or 1590_._180_._peg_._2865 or 1590_._180_._peg_._2866) and (1590_._180_._peg_._2860 or 1590_._180_._peg_._2865 or 1590_._180_._peg_._2866) and 1590_._180_._peg_._1161 and 1590_._180_._peg_._2861)

19. D-glucose transport via PEP:Pyr PTS
   D-Glucose [extracellular] + Phosphoenolpyruvate [cytosol] ⇌ Pyruvate [cytosol] + D-glucose-6-phosphate [cytosol]
   Genes: 1590_._180_._peg_._1161

20. trehalose transport via PEP:Pyr PTS
   Phosphoenolpyruvate [cytosol] + TRHL [extracellular] ⇌ Pyruvate [cytosol] + Trehalose 6-phosphate [cytosol]
   Genes: (1590_._180_._peg_._1451 or 1590_._180_._peg_._1452 or 1590_._180_._peg_._1967) and (1590_._180_._peg_._1451 or 1590_._180_._peg_._1452 or 1590_._180_._peg_._1967) and 1590_._180_._peg_._1161

21. cellobiose transport via PEP:Pyr PTS
   Phosphoenolpyruvate [cytosol] + CELB [extracellular] ⇌ Pyruvate [cytosol] + cellobiose 6-phoshate [cytosol]
   Genes: ((1590_._180_._peg_._1296 or 1590_._180_._peg_._1299 or 1590_._180_._peg_._1435 or 1590_._180_._peg_._1776 or 1590_._180_._peg_._2168 or 1590_._180_._peg_._2783 or 1590_._180_._peg_._711) and (1590_._180_._peg_._2667 or 1590_._180_._peg_._709)) or (1590_._180_._peg_._2169 or 1590_._180_._peg_._2668 or 1590_._180_._peg_._710)

22. Cadmium-translocating P-type ATPase, EC 3.6.3.3, 3.6.3.46, 3.A.3.-.-
   H2O [cytosol] + ATP [cytosol] + Cd2+ [cytosol] → ADP [cytosol] + Phosphate [cytosol] + H+ [cytosol] + Cd2+ [extracellular]
   Genes: 1590_._180_._peg_._1888 or 1590_._180_._peg_._1916 or 1590_._180_._peg_._2130

23. ATP phosphohydrolase (glycerol-3-phosphate-importing), EC 3.6.3.20, 7.6.2.j
   H2O [cytosol] + ATP [cytosol] + Glycerol-3-phosphate [extracellular] → ADP [cytosol] + Phosphate [cytosol] + H+ [cytosol] + Glycerol-3-phosphate [cytosol]
   Genes: 1590_._180_._peg_._657 or 1590_._180_._peg_._656

24. H2Ot5
   H2O [cytosol] → H2O [extracellular]

25. Na+/glutamate symport
   L-Glutamate [extracellular] + Na+ [extracellular] ⇌ L-Glutamate [cytosol] + Na+ [cytosol]
   Genes: 1590_._180_._peg_._2336

26. L-arabinose transport via proton symport
   H+ [extracellular] + L-Arabinose [extracellular] ⇌ H+ [cytosol] + L-Arabinose [cytosol]
   Genes: 1590_._180_._peg_._1731

27. oligopeptide-transporting ATPase, EC 3.6.3.23, 3.A.1.5.-
   H2O [cytosol] + ATP [cytosol] + Cys-Gly [extracellular] → ADP [cytosol] + Phosphate [cytosol] + H+ [cytosol] + Cys-Gly [cytosol]
   Genes: 1590_._180_._peg_._1051 or 1590_._180_._peg_._1053 or 1590_._180_._peg_._1052 or (1590_._180_._peg_._1055 or 1590_._180_._peg_._1502 or 1590_._180_._peg_._1503 or 1590_._180_._peg_._1594 or 1590_._180_._peg_._1675 or 1590_._180_._peg_._3046 or 1590_._180_._peg_._988)

28. D-gluconate transport via proton symport, reversible
   H+ [extracellular] + GLCN [extracellular] ⇌ H+ [cytosol] + GLCN [cytosol]
   Genes: 1590_._180_._peg_._1066

29. Ammonia transport via diffusion
   NH3 [extracellular] ⇌ NH3 [cytosol]
   Genes: 1590_._180_._peg_._1370

30. iron (II) transport via ABC system
   H2O [cytosol] + ATP [cytosol] + Fe2+ [extracellular] → ADP [cytosol] + Phosphate [cytosol] + H+ [cytosol] + Fe2+ [cytosol]
   Genes: 1590_._180_._peg_._41

31. oligopeptide-transporting ATPase, EC 3.6.3.23, 3.A.1.5.-
   H2O [cytosol] + ATP [cytosol] + Gly-Met [extracellular] → ADP [cytosol] + Phosphate [cytosol] + H+ [cytosol] + Gly-Met [cytosol]
   Genes: 1590_._180_._peg_._1051 or 1590_._180_._peg_._1053 or 1590_._180_._peg_._1052 or (1590_._180_._peg_._1055 or 1590_._180_._peg_._1502 or 1590_._180_._peg_._1503 or 1590_._180_._peg_._1594 or 1590_._180_._peg_._1675 or 1590_._180_._peg_._3046 or 1590_._180_._peg_._988)

32. phosphate-transporting ATPase, EC 3.6.3.27, 3.A.1.7.-, 7.3.2.1
   H2O [cytosol] + ATP [cytosol] + Phosphate [extracellular] ⇌ ADP [cytosol] + 2 Phosphate [cytosol] + H+ [cytosol]
   Genes: (1590_._180_._peg_._2995 or 1590_._180_._peg_._3005) and (1590_._180_._peg_._3008 or 1590_._180_._peg_._3009) and 1590_._180_._peg_._3006 and 1590_._180_._peg_._3007

33. nonpolar-amino-acid-transporting ATPase, EC 3.6.3.22
   H2O [cytosol] + ATP [cytosol] + L-Methionine [extracellular] → ADP [cytosol] + Phosphate [cytosol] + L-Methionine [cytosol] + H+ [cytosol]
   Genes: (1590_._180_._peg_._1380 or 1590_._180_._peg_._265 or 1590_._180_._peg_._3216) and (1590_._180_._peg_._1382 or 1590_._180_._peg_._266 or 1590_._180_._peg_._3215)

34. cytochrome oxidase bo3 (ubiquinol-8: 2.5 protons)
   0.5 O2 [cytosol] + 2.5 H+ [cytosol] + Ubiquinol-8 [cytosol] → H2O [cytosol] + 2.5 H+ [extracellular] + Ubiquinone-8 [cytosol]
   Genes: 1590_._180_._peg_._2805 and 1590_._180_._peg_._2806

35. Choline ABC transport
   H2O [cytosol] + ATP [cytosol] + Choline sulfate [extracellular] → ADP [cytosol] + Phosphate [cytosol] + H+ [cytosol] + Choline sulfate [cytosol]
   Genes: 1590_._180_._peg_._140

36. zinc transport via ABC system, EC 3.A.1.15.-, 7.2.2.s
   H2O [cytosol] + ATP [cytosol] + Zn2+ [extracellular] → ADP [cytosol] + Phosphate [cytosol] + Zn2+ [cytosol] + H+ [cytosol]
   Genes: 1590_._180_._peg_._1274

37. choline transport via ABC system
   H2O [cytosol] + ATP [cytosol] + Choline [extracellular] → ADP [cytosol] + Phosphate [cytosol] + H+ [cytosol] + Choline [cytosol]
   Genes: 1590_._180_._peg_._140

38. oligopeptide-transporting ATPase, EC 3.6.3.23, 3.A.1.5.-
   H2O [cytosol] + ATP [cytosol] + ala-L-asp-L [extracellular] → ADP [cytosol] + Phosphate [cytosol] + H+ [cytosol] + ala-L-asp-L [cytosol]
   Genes: 1590_._180_._peg_._1051 or 1590_._180_._peg_._1053 or 1590_._180_._peg_._1052 or (1590_._180_._peg_._1055 or 1590_._180_._peg_._1502 or 1590_._180_._peg_._1503 or 1590_._180_._peg_._1594 or 1590_._180_._peg_._1675 or 1590_._180_._peg_._3046 or 1590_._180_._peg_._988)

39. Gly-Phe ABC transporters, EC 3.A.1.5.-
   H2O [cytosol] + ATP [cytosol] + Gly-Phe [extracellular] → ADP [cytosol] + Phosphate [cytosol] + H+ [cytosol] + Gly-Phe [cytosol]
   Genes: 1590_._180_._peg_._1051 or 1590_._180_._peg_._1053 or 1590_._180_._peg_._1052 or (1590_._180_._peg_._1055 or 1590_._180_._peg_._1502 or 1590_._180_._peg_._1503 or 1590_._180_._peg_._1594 or 1590_._180_._peg_._1675 or 1590_._180_._peg_._3046 or 1590_._180_._peg_._988)

40. D-serine transport via proton symport, EC 2.A.3.1.-
   H+ [extracellular] + D-Serine [extracellular] ⇌ H+ [cytosol] + D-Serine [cytosol]
   Genes: 1590_._180_._peg_._1908 or 1590_._180_._peg_._3115 or 1590_._180_._peg_._327

41. SERt2, EC 2.A.42.-.-
   L-Serine [extracellular] + H+ [extracellular] ⇌ L-Serine [cytosol] + H+ [cytosol]
   Genes: (1590_._180_._peg_._1908 or 1590_._180_._peg_._3115 or 1590_._180_._peg_._327) or 1590_._180_._peg_._1255

42. D-xylose transport in via proton symport
   H+ [extracellular] + Xylose [extracellular] ⇌ H+ [cytosol] + Xylose [cytosol]
   Genes: 1590_._180_._peg_._1731 or (1590_._180_._peg_._1391 or 1590_._180_._peg_._2433)

43. ferrichrome transport via ABC system
   H2O [cytosol] + ATP [cytosol] + Ferrichrome [extracellular] → ADP [cytosol] + Phosphate [cytosol] + H+ [cytosol] + Ferrichrome [cytosol]
   Genes: 1590_._180_._peg_._2086

44. D-methionine transport via ABC system, EC 7.4.2.j
   H2O [cytosol] + ATP [cytosol] + D-Methionine [extracellular] → ADP [cytosol] + Phosphate [cytosol] + H+ [cytosol] + D-Methionine [cytosol]
   Genes: (1590_._180_._peg_._1380 or 1590_._180_._peg_._265 or 1590_._180_._peg_._3216) and (1590_._180_._peg_._1382 or 1590_._180_._peg_._266 or 1590_._180_._peg_._3215)

45. Butyro-betaine ABC transport
   H2O [cytosol] + ATP [cytosol] + Butyro-betaine [extracellular] → ADP [cytosol] + Phosphate [cytosol] + H+ [cytosol] + Butyro-betaine [cytosol]
   Genes: 1590_._180_._peg_._1354 and 1590_._180_._peg_._1355 and 1590_._180_._peg_._1355

46. Gly-Cys ABC transporters, EC 3.A.1.5.-
   H2O [cytosol] + ATP [cytosol] + Gly-Cys [extracellular] → ADP [cytosol] + Phosphate [cytosol] + H+ [cytosol] + Gly-Cys [cytosol]
   Genes: 1590_._180_._peg_._1051 or 1590_._180_._peg_._1053 or 1590_._180_._peg_._1052 or (1590_._180_._peg_._1055 or 1590_._180_._peg_._1502 or 1590_._180_._peg_._1503 or 1590_._180_._peg_._1594 or 1590_._180_._peg_._1675 or 1590_._180_._peg_._3046 or 1590_._180_._peg_._988)

47. Xanthine ion-coupled transport, EC 2.A.40.-.-
   H+ [extracellular] + XAN [extracellular] ⇌ H+ [cytosol] + XAN [cytosol]
   Genes: 1590_._180_._peg_._2605

48. oligopeptide-transporting ATPase, EC 3.6.3.23, 3.A.1.5.-
   H2O [cytosol] + ATP [cytosol] + Gly-Gln [extracellular] → ADP [cytosol] + Phosphate [cytosol] + H+ [cytosol] + Gly-Gln [cytosol]
   Genes: 1590_._180_._peg_._1051 or 1590_._180_._peg_._1053 or 1590_._180_._peg_._1052 or (1590_._180_._peg_._1055 or 1590_._180_._peg_._1502 or 1590_._180_._peg_._1503 or 1590_._180_._peg_._1594 or 1590_._180_._peg_._1675 or 1590_._180_._peg_._3046 or 1590_._180_._peg_._988)

49. allantoin transport in via proton symport
   H+ [extracellular] + Allantoin [extracellular] ⇌ H+ [cytosol] + Allantoin [cytosol]
   Genes: 1590_._180_._peg_._1879

50. riboflavin transport in via proton symport
   H+ [extracellular] + Riboflavin [extracellular] ⇌ H+ [cytosol] + Riboflavin [cytosol]
   Genes: 1590_._180_._peg_._389

51. D-alanine transport via proton symport, EC 2.A.3.1.-
   H+ [extracellular] + D-Alanine [extracellular] ⇌ H+ [cytosol] + D-Alanine [cytosol]
   Genes: (1590_._180_._peg_._1908 or 1590_._180_._peg_._3115 or 1590_._180_._peg_._327) or (1590_._180_._peg_._1908 or 1590_._180_._peg_._3115 or 1590_._180_._peg_._327)

52. D-galactose transport in via proton symport
   H+ [extracellular] + Galactose [extracellular] ⇌ H+ [cytosol] + Galactose [cytosol]
   Genes: 1590_._180_._peg_._1731

53. cytosine transport in via proton symport
   H+ [extracellular] + Cytosine [extracellular] ⇌ H+ [cytosol] + Cytosine [cytosol]
   Genes: 1590_._180_._peg_._1879

54. Na+/malate symporter
   L-Malate [extracellular] + Na+ [extracellular] ⇌ L-Malate [cytosol] + Na+ [cytosol]
   Genes: 1590_._180_._peg_._1625 or 1590_._180_._peg_._2825

55. a-ketoglutarate/malate translocator, extracellular
   2-Oxoglutarate [cytosol] + L-Malate [extracellular] ⇌ 2-Oxoglutarate [extracellular] + L-Malate [cytosol]
   Genes: 1590_._180_._peg_._2837

56. Transport of a-ketoglutarate, extracellular, EC 2.A.1.6.-
   2-Oxoglutarate [extracellular] + H+ [extracellular] ⇌ 2-Oxoglutarate [cytosol] + H+ [cytosol]
   Genes: 1590_._180_._peg_._1625 or 1590_._180_._peg_._2825

57. Maltose permease MAL31, EC 2.A.56.-.-
   H+ [extracellular] + L-Malate [extracellular] ⇌ H+ [cytosol] + L-Malate [cytosol]
   Genes: 1590_._180_._peg_._1625 or 1590_._180_._peg_._2825

58. Thiamine transporter
   H+ [extracellular] + Thiamin [extracellular] ⇌ H+ [cytosol] + Thiamin [cytosol]
   Genes: 1590_._180_._peg_._1879

59. L-lactate reversible transport via proton symport
   H+ [extracellular] + L-Lactate [extracellular] ⇌ H+ [cytosol] + L-Lactate [cytosol]
   Genes: 1590_._180_._peg_._330

60. L-lysine reversible transport via proton symport
   L-Lysine [extracellular] + H+ [extracellular] ⇌ L-Lysine [cytosol] + H+ [cytosol]
   Genes: 1590_._180_._peg_._2408

61. Glycine betaine transport via ABC system, EC 3.A.1.12.-
   H2O [cytosol] + ATP [cytosol] + BET [extracellular] → ADP [cytosol] + Phosphate [cytosol] + H+ [cytosol] + BET [cytosol]
   Genes: (1590_._180_._peg_._1354 and 1590_._180_._peg_._1355 and 1590_._180_._peg_._1355) or 1590_._180_._peg_._1354

62. Gly-Try ABC transporters, EC 3.A.1.5.-
   H2O [cytosol] + ATP [cytosol] + Gly-Tyr [extracellular] → ADP [cytosol] + Phosphate [cytosol] + H+ [cytosol] + Gly-Tyr [cytosol]
   Genes: 1590_._180_._peg_._1051 or 1590_._180_._peg_._1053 or 1590_._180_._peg_._1052 or (1590_._180_._peg_._1055 or 1590_._180_._peg_._1502 or 1590_._180_._peg_._1503 or 1590_._180_._peg_._1594 or 1590_._180_._peg_._1675 or 1590_._180_._peg_._3046 or 1590_._180_._peg_._988)

63. ATP phosphohydrolase (ferric-ion-transporting), EC 3.6.3.30, 7.2.2.e
   H2O [cytosol] + ATP [cytosol] + fe3 [extracellular] → ADP [cytosol] + Phosphate [cytosol] + H+ [cytosol] + fe3 [cytosol]

64. Proton sodium antiport
   H+ [cytosol] + Na+ [extracellular] ⇌ H+ [extracellular] + Na+ [cytosol]
   Genes: (1590_._180_._peg_._1329 or 1590_._180_._peg_._2329) or (1590_._180_._peg_._2500 or 1590_._180_._peg_._2579 or 1590_._180_._peg_._3075 or 1590_._180_._peg_._755) or (1590_._180_._peg_._2500 or 1590_._180_._peg_._2579 or 1590_._180_._peg_._3075 or 1590_._180_._peg_._755)

65. manganese transport in via proton symport, EC 2.A.55.-.-
   Mn2+ [extracellular] + H+ [extracellular] → Mn2+ [cytosol] + H+ [cytosol]
   Genes: 1590_._180_._peg_._1445 or 1590_._180_._peg_._2182 or 1590_._180_._peg_._634

66. cobalt transport in/out via permease (no H+)
   Co2+ [cytosol] ⇌ Co2+ [extracellular]
   Genes: 1590_._180_._peg_._1029

67. arsenobetaine transport in via ABC system
   H2O [cytosol] + ATP [cytosol] + ARSENOBETAINE [extracellular] → ADP [cytosol] + Phosphate [cytosol] + H+ [cytosol] + ARSENOBETAINE [cytosol]
   Genes: 1590_._180_._peg_._1354 and 1590_._180_._peg_._1355 and 1590_._180_._peg_._1355

68. L-methionine S-oxide transport via ABC system
   H2O [cytosol] + ATP [cytosol] + L-Methionine S-oxide [extracellular] → ADP [cytosol] + Phosphate [cytosol] + H+ [cytosol] + L-Methionine S-oxide [cytosol]
   Genes: (1590_._180_._peg_._1380 or 1590_._180_._peg_._265 or 1590_._180_._peg_._3216) and (1590_._180_._peg_._1382 or 1590_._180_._peg_._266 or 1590_._180_._peg_._3215)

69. Mercury (Hg+2) ABC transporter
   H2O [cytosol] + ATP [cytosol] + Hg2+ [cytosol] → ADP [cytosol] + Phosphate [cytosol] + H+ [cytosol] + Hg2+ [extracellular]
   Genes: 1590_._180_._peg_._1888 or 1590_._180_._peg_._1916 or 1590_._180_._peg_._2130

70. oligopeptide-transporting ATPase, EC 3.6.3.23, 3.A.1.5.-
   H2O [cytosol] + ATP [cytosol] + Ala-Leu [extracellular] → ADP [cytosol] + Phosphate [cytosol] + H+ [cytosol] + Ala-Leu [cytosol]
   Genes: 1590_._180_._peg_._1051 or 1590_._180_._peg_._1053 or 1590_._180_._peg_._1052 or (1590_._180_._peg_._1055 or 1590_._180_._peg_._1502 or 1590_._180_._peg_._1503 or 1590_._180_._peg_._1594 or 1590_._180_._peg_._1675 or 1590_._180_._peg_._3046 or 1590_._180_._peg_._988)

71. oligopeptide-transporting ATPase, EC 3.6.3.23
   H2O [cytosol] + ATP [cytosol] + gly-asp-L [extracellular] → ADP [cytosol] + Phosphate [cytosol] + H+ [cytosol] + gly-asp-L [cytosol]
   Genes: 1590_._180_._peg_._1051 or 1590_._180_._peg_._1053 or 1590_._180_._peg_._1052 or (1590_._180_._peg_._1055 or 1590_._180_._peg_._1502 or 1590_._180_._peg_._1503 or 1590_._180_._peg_._1594 or 1590_._180_._peg_._1675 or 1590_._180_._peg_._3046 or 1590_._180_._peg_._988)

72. cytochrome oxidase bd (menaquinol-8: 2 protons)
   0.5 O2 [cytosol] + 2 H+ [cytosol] + Menaquinol 8 [cytosol] → H2O [cytosol] + 2 H+ [extracellular] + Menaquinone 8 [cytosol]
   Genes: 1590_._180_._peg_._2806 or 1590_._180_._peg_._2805

73. monosaccharide-transporting ATPase, EC 3.6.3.17
   H2O [cytosol] + ATP [cytosol] + D-Ribose [extracellular] → ADP [cytosol] + Phosphate [cytosol] + H+ [cytosol] + D-Ribose [cytosol]
   Genes: 1590_._180_._peg_._965

74. Hypoxanthine ion-coupled transport
   H+ [extracellular] + HYXN [extracellular] ⇌ H+ [cytosol] + HYXN [cytosol]
   Genes: 1590_._180_._peg_._2607 or 1590_._180_._peg_._3107

75. Crotono-betaine ABC transport
   H2O [cytosol] + ATP [cytosol] + crotonobetaine [extracellular] → ADP [cytosol] + Phosphate [cytosol] + H+ [cytosol] + crotonobetaine [cytosol]
   Genes: 1590_._180_._peg_._1354 and 1590_._180_._peg_._1355 and 1590_._180_._peg_._1355

76. Dipeptide transport via ABC system (gly-pro-L), EC 3.A.1.5.-
   H2O [cytosol] + ATP [cytosol] + gly-pro-L [extracellular] → ADP [cytosol] + Phosphate [cytosol] + H+ [cytosol] + gly-pro-L [cytosol]
   Genes: 1590_._180_._peg_._1051 or 1590_._180_._peg_._1053 or 1590_._180_._peg_._1052 or (1590_._180_._peg_._1055 or 1590_._180_._peg_._1502 or 1590_._180_._peg_._1503 or 1590_._180_._peg_._1594 or 1590_._180_._peg_._1675 or 1590_._180_._peg_._3046 or 1590_._180_._peg_._988)

77. Gly-Leu ABC transporters, EC 3.A.1.5.-
   H2O [cytosol] + ATP [cytosol] + Gly-Leu [extracellular] → ADP [cytosol] + Phosphate [cytosol] + H+ [cytosol] + Gly-Leu [cytosol]
   Genes: 1590_._180_._peg_._1051 or 1590_._180_._peg_._1053 or 1590_._180_._peg_._1052 or (1590_._180_._peg_._1055 or 1590_._180_._peg_._1502 or 1590_._180_._peg_._1503 or 1590_._180_._peg_._1594 or 1590_._180_._peg_._1675 or 1590_._180_._peg_._3046 or 1590_._180_._peg_._988)

78. Biotin ABC transporter
   H2O [cytosol] + ATP [cytosol] + BIOT [extracellular] → ADP [cytosol] + Phosphate [cytosol] + H+ [cytosol] + BIOT [cytosol]
   Genes: 1590_._180_._peg_._1386

79. ABC-type manganese permease complex, EC 3.6.3.35, 3.A.1.15.-, 7.2.2.c
   H2O [cytosol] + ATP [cytosol] + Mn2+ [extracellular] → ADP [cytosol] + Phosphate [cytosol] + Mn2+ [cytosol] + H+ [cytosol]
   Genes: 1590_._180_._peg_._2829 and 1590_._180_._peg_._2830 and 1590_._180_._peg_._2831

80. O2 transport via diffusion
   O2 [extracellular] ⇌ O2 [cytosol]

81. Dipeptide transport via ABC system (gly-glu)
   H2O [cytosol] + ATP [cytosol] + gly-glu-L [extracellular] → ADP [cytosol] + Phosphate [cytosol] + H+ [cytosol] + gly-glu-L [cytosol]
   Genes: 1590_._180_._peg_._1051 or 1590_._180_._peg_._1053 or 1590_._180_._peg_._1052 or (1590_._180_._peg_._1055 or 1590_._180_._peg_._1502 or 1590_._180_._peg_._1503 or 1590_._180_._peg_._1594 or 1590_._180_._peg_._1675 or 1590_._180_._peg_._3046 or 1590_._180_._peg_._988)

82. oligopeptide-transporting ATPase, EC 3.6.3.23, 3.A.1.5.-
   H2O [cytosol] + ATP [cytosol] + Ala-Gln [extracellular] → ADP [cytosol] + Phosphate [cytosol] + H+ [cytosol] + Ala-Gln [cytosol]
   Genes: 1590_._180_._peg_._1051 or 1590_._180_._peg_._1053 or 1590_._180_._peg_._1052 or (1590_._180_._peg_._1055 or 1590_._180_._peg_._1502 or 1590_._180_._peg_._1503 or 1590_._180_._peg_._1594 or 1590_._180_._peg_._1675 or 1590_._180_._peg_._3046 or 1590_._180_._peg_._988)

83. Uracil permease, EC 2.A.40.-.-
   H+ [extracellular] + Uracil [extracellular] ⇌ H+ [cytosol] + Uracil [cytosol]
   Genes: 1590_._180_._peg_._1879 or 1590_._180_._peg_._3233

84. ATP phosphohydrolase (polar-amino-acid-importing), EC 3.6.3.21, 7.4.2.1
   H2O [cytosol] + ATP [cytosol] + L-Glutamine [extracellular] → ADP [cytosol] + Phosphate [cytosol] + L-Glutamine [cytosol] + H+ [cytosol]
   Genes: 1590_._180_._peg_._2522

85. Dipeptide transport via ABC system (met-ala), EC 3.A.1.5.-
   H2O [cytosol] + ATP [cytosol] + met-L-ala-L [extracellular] → ADP [cytosol] + Phosphate [cytosol] + H+ [cytosol] + met-L-ala-L [cytosol]
   Genes: 1590_._180_._peg_._1051 or 1590_._180_._peg_._1053 or 1590_._180_._peg_._1052 or (1590_._180_._peg_._1055 or 1590_._180_._peg_._1502 or 1590_._180_._peg_._1503 or 1590_._180_._peg_._1594 or 1590_._180_._peg_._1675 or 1590_._180_._peg_._3046 or 1590_._180_._peg_._988)

86. Dipeptide transport via ABC system (gly-asn), EC 3.A.1.5.-
   H2O [cytosol] + ATP [cytosol] + gly-asn-L [extracellular] → ADP [cytosol] + Phosphate [cytosol] + H+ [cytosol] + gly-asn-L [cytosol]
   Genes: 1590_._180_._peg_._1051 or 1590_._180_._peg_._1053 or 1590_._180_._peg_._1052 or (1590_._180_._peg_._1055 or 1590_._180_._peg_._1502 or 1590_._180_._peg_._1503 or 1590_._180_._peg_._1594 or 1590_._180_._peg_._1675 or 1590_._180_._peg_._3046 or 1590_._180_._peg_._988)

87. Potassium uptake, EC 1.A.1.-.-
   K+ [extracellular] ⇌ K+ [cytosol]
   Genes: 1590_._180_._peg_._3134

88. oligopeptide-transporting ATPase, EC 3.6.3.23, 3.A.1.5.-
   H2O [cytosol] + ATP [cytosol] + Ala-His [extracellular] → ADP [cytosol] + Phosphate [cytosol] + H+ [cytosol] + Ala-His [cytosol]
   Genes: 1590_._180_._peg_._1051 or 1590_._180_._peg_._1053 or 1590_._180_._peg_._1052 or (1590_._180_._peg_._1055 or 1590_._180_._peg_._1502 or 1590_._180_._peg_._1503 or 1590_._180_._peg_._1594 or 1590_._180_._peg_._1675 or 1590_._180_._peg_._3046 or 1590_._180_._peg_._988)

89. thiamine transport via ABC system, EC 7.6.2.p
   H2O [cytosol] + ATP [cytosol] + Thiamin [extracellular] → ADP [cytosol] + Phosphate [cytosol] + H+ [cytosol] + Thiamin [cytosol]
   Genes: 1590_._180_._peg_._1485 and 1590_._180_._peg_._1486

90. CO2 transporter via diffusion
   CO2 [extracellular] ⇌ CO2 [cytosol]

91. nonpolar-amino-acid-transporting ATPase, EC 3.6.3.22
   H2O [cytosol] + ATP [cytosol] + L-Valine [extracellular] → ADP [cytosol] + Phosphate [cytosol] + H+ [cytosol] + L-Valine [cytosol]

92. Pantothenate sodium symporter
   PAN [extracellular] + Na+ [extracellular] → PAN [cytosol] + Na+ [cytosol]

93. calcium transport in/out via proton antiporter, EC 2.A.19.-.-
   Ca2+ [extracellular] + H+ [cytosol] → Ca2+ [cytosol] + H+ [extracellular]

94. nonpolar-amino-acid-transporting ATPase, EC 3.6.3.22
   H2O [cytosol] + ATP [cytosol] + L-Isoleucine [extracellular] → ADP [cytosol] + Phosphate [cytosol] + H+ [cytosol] + L-Isoleucine [cytosol]

95. Menaquinone transport
   Menaquinone 7 [extracellular] → Menaquinone 7 [cytosol]

96. NMN permease
   Nicotinamide ribonucleotide [extracellular] → Nicotinamide ribonucleotide [cytosol]

97. Heme transport via ABC system
   H2O [cytosol] + ATP [cytosol] + Heme [extracellular] → ADP [cytosol] + Phosphate [cytosol] + Heme [cytosol] + H+ [cytosol]

98. chlorideion transport out via diffusion
   Cl- [extracellular] → Cl- [cytosol]

99. Octadecanoate transport via proton symport
   H+ [extracellular] + ocdca [extracellular] → H+ [cytosol] + ocdca [cytosol]

100. spermidine transport via ABC system, EC 3.6.3.31
   H2O [cytosol] + ATP [cytosol] + Spermidine [extracellular] → ADP [cytosol] + Phosphate [cytosol] + H+ [cytosol] + Spermidine [cytosol]

101. sulfate transport in via proton symport, EC 2.A.53.-.-
   Sulfate [extracellular] + H+ [extracellular] → Sulfate [cytosol] + H+ [cytosol]

102. folate transport via proton simport
   H+ [extracellular] + Folate [extracellular] → H+ [cytosol] + Folate [cytosol]

103. ATP-dependent permease AUS1
   Lanosterol [extracellular] → Lanosterol [cytosol]

104. Copper transport via ABC system
   H2O [cytosol] + ATP [cytosol] + Cu2+ [extracellular] → ADP [cytosol] + Phosphate [cytosol] + Cu2+ [cytosol] + H+ [cytosol]
   Genes: 1590_._180_._peg_._1888 or 1590_._180_._peg_._1916 or 1590_._180_._peg_._2130

105. Copper-transporting ATPase, EC 3.6.3.-, 3.6.3.4, 3.A.3.-.-
   H2O [cytosol] + ATP [cytosol] + Cu2+ [cytosol] → ADP [cytosol] + Phosphate [cytosol] + Cu2+ [extracellular] + H+ [cytosol]
   Genes: 1590_._180_._peg_._1888 or 1590_._180_._peg_._1916 or 1590_._180_._peg_._2130

106. Mg2+-importing ATPase, EC 3.6.3.2, 7.2.2.m
   H2O [cytosol] + ATP [cytosol] + Mg [extracellular] → ADP [cytosol] + Phosphate [cytosol] + H+ [cytosol] + Mg [cytosol]

107. magnesium transport in/out via permease (no H+), EC 1.A.35.-.-
   Mg [cytosol] ⇌ Mg [extracellular]
   Genes: 1590_._180_._peg_._1029

Genes: 1590_._180_._peg_._2806, 1590_._180_._peg_._1380, 1590_._180_._peg_._265, 1590_._180_._peg_._3216, 1590_._180_._peg_._1382, 1590_._180_._peg_._266, 1590_._180_._peg_._3215, 1590_._180_._peg_._1888, 1590_._180_._peg_._1916, 1590_._180_._peg_._2130, 1590_._180_._peg_._1908, 1590_._180_._peg_._3115, 1590_._180_._peg_._327, 1590_._180_._peg_._1051, 1590_._180_._peg_._1053, 1590_._180_._peg_._1052, 1590_._180_._peg_._1055, 1590_._180_._peg_._1502, 1590_._180_._peg_._1503, 1590_._180_._peg_._1594, 1590_._180_._peg_._1675, 1590_._180_._peg_._3046, 1590_._180_._peg_._988, 1590_._180_._peg_._1758, 1590_._180_._peg_._1771, 1590_._180_._peg_._2060, 1590_._180_._peg_._2516, 1590_._180_._peg_._710, 1590_._180_._peg_._1161, 1590_._180_._peg_._1767, 1590_._180_._peg_._568, 1590_._180_._peg_._657, 1590_._180_._peg_._656, 1590_._180_._peg_._2336, 1590_._180_._peg_._1731, 1590_._180_._peg_._1471, 1590_._180_._peg_._1473, 1590_._180_._peg_._1066, 1590_._180_._peg_._1370, 1590_._180_._peg_._41, 1590_._180_._peg_._2995, 1590_._180_._peg_._3005, 1590_._180_._peg_._3008, 1590_._180_._peg_._3009, 1590_._180_._peg_._3006, 1590_._180_._peg_._3007, 1590_._180_._peg_._2805, 1590_._180_._peg_._140, 1590_._180_._peg_._1274, 1590_._180_._peg_._1514, 1590_._180_._peg_._1985, 1590_._180_._peg_._1740, 1590_._180_._peg_._1741, 1590_._180_._peg_._1255, 1590_._180_._peg_._1391, 1590_._180_._peg_._2433, 1590_._180_._peg_._2086, 1590_._180_._peg_._2202, 1590_._180_._peg_._811, 1590_._180_._peg_._1354, 1590_._180_._peg_._1355, 1590_._180_._peg_._2605, 1590_._180_._peg_._1879, 1590_._180_._peg_._389, 1590_._180_._peg_._959, 1590_._180_._peg_._961, 1590_._180_._peg_._2837, 1590_._180_._peg_._1625, 1590_._180_._peg_._2825, 1590_._180_._peg_._2862, 1590_._180_._peg_._2860, 1590_._180_._peg_._2865, 1590_._180_._peg_._2866, 1590_._180_._peg_._2861, 1590_._180_._peg_._330, 1590_._180_._peg_._2408, 1590_._180_._peg_._1329, 1590_._180_._peg_._2329, 1590_._180_._peg_._2500, 1590_._180_._peg_._2579, 1590_._180_._peg_._3075, 1590_._180_._peg_._755, 1590_._180_._peg_._1445, 1590_._180_._peg_._2182, 1590_._180_._peg_._634, 1590_._180_._peg_._1029, 1590_._180_._peg_._1451, 1590_._180_._peg_._1452, 1590_._180_._peg_._1967, 1590_._180_._peg_._965, 1590_._180_._peg_._2607, 1590_._180_._peg_._3107, 1590_._180_._peg_._1386, 1590_._180_._peg_._2829, 1590_._180_._peg_._2830, 1590_._180_._peg_._2831, 1590_._180_._peg_._3233, 1590_._180_._peg_._2522, 1590_._180_._peg_._3134, 1590_._180_._peg_._1485, 1590_._180_._peg_._1486, 1590_._180_._peg_._1296, 1590_._180_._peg_._1299, 1590_._180_._peg_._1435, 1590_._180_._peg_._1776, 1590_._180_._peg_._2168, 1590_._180_._peg_._2783, 1590_._180_._peg_._711, 1590_._180_._peg_._2667, 1590_._180_._peg_._709, 1590_._180_._peg_._2169, 1590_._180_._peg_._2668

Subsystem: Transport